Glycolysis / Gluconeogenesis in Faecalibacterium prausnitzii
Subsystem of . (ModelSEED/MicrobiomeNotebooks), a genome-scale metabolic model of Faecalibacterium prausnitzii. It holds 14 reactions and 18 genes.
The model file names no subsystems; reactions are grouped by the subsystem or pathway that their identifiers have in BiGG, VMH, KEGG or MetaCyc, so a group may be only a fragment of its pathway.

1. ATP:oxaloacetate carboxy-lyase (transphosphorylating;phosphoenolpyruvate-forming), EC 4.1.1.49
   ATP + Oxaloacetate => ADP + CO2 + Phosphoenolpyruvate  (cytosol)
   Genes: FNMBCG_14480

2. ATP:pyruvate 2-O-phosphotransferase, EC 2.7.1.40
   ADP + Phosphoenolpyruvate + H+ => ATP + Pyruvate  (cytosol)
   Genes: FNMBCG_05990 or FNMBCG_10680

3. (S)-Lactate:NAD+ oxidoreductase, EC 1.1.1.27
   NAD + L-Lactate <=> NADH + Pyruvate + H+  (cytosol)
   Genes: FNMBCG_04865 or FNMBCG_04865

4. pyruvate:thiamin diphosphate acetaldehydetransferase (decarboxylating), EC 1.2.4.1, 2.2.1.6, 4.1.1.1
   Pyruvate + TPP + H+ => CO2 + 2-Hydroxyethyl-ThPP  (cytosol)
   Genes: FNMBCG_02595 or FNMBCG_02590

5. 2-phospho-D-glycerate hydro-lyase (phosphoenolpyruvate-forming), EC 4.2.1.11
   2-Phospho-D-glycerate <=> H2O + Phosphoenolpyruvate  (cytosol)
   Genes: FNMBCG_11145

6. D-Glyceraldehyde-3-phosphate:NAD+ oxidoreductase(phosphorylating), EC 1.2.1.12, 1.2.1.59
   NAD + Phosphate + Glyceraldehyde3-phosphate <=> NADH + H+ + 1,3-Bisphospho-D-glycerate  (cytosol)
   Genes: FNMBCG_10800

7. ATP:3-phospho-D-glycerate 1-phosphotransferase, EC 2.7.2.3
   ATP + 3-Phosphoglycerate <=> ADP + 1,3-Bisphospho-D-glycerate  (cytosol)
   Genes: FNMBCG_10700

8. D-glyceraldehyde-3-phosphate aldose-ketose-isomerase, EC 5.3.1.1
   Glyceraldehyde3-phosphate <=> Glycerone-phosphate  (cytosol)
   Genes: FNMBCG_10695

9. 2-Phospho-D-glycerate 2,3-phosphomutase, EC 5.4.2.1, 5.4.2.11, 5.4.2.12
   2-Phospho-D-glycerate <=> 3-Phosphoglycerate  (cytosol)
   Genes: FNMBCG_09580 or FNMBCG_14650 or FNMBCG_14650 or FNMBCG_10690

10. Ethanol:NAD+ oxidoreductase, EC 1.1.1.1, 1.1.1.71
   NAD + Ethanol <=> NADH + H+ + Acetaldehyde  (cytosol)
   Genes: FNMBCG_05555

11. alpha-D-Glucose 1-phosphate 1,6-phosphomutase, EC 5.4.2.2, 5.4.2.5
   Glucose-1-phosphate <=> D-glucose-6-phosphate  (cytosol)
   Genes: FNMBCG_04930

12. D-glucose 1-epimerase, EC 5.1.3.3
   D-Glucose <=> beta-D-Glucose  (cytosol)
   Genes: FNMBCG_00145 or FNMBCG_11250

13. ATP:alpha-D-glucose 6-phosphotransferase, EC 2.7.1.1, 2.7.1.2
   ATP + ALPHA-D-GLUCOSE <=> ADP + H+ + 6-O-phosphonato-alpha-D-glucopyranose  (cytosol)
   Genes: FNMBCG_13765

14. phosphoglucose mutase, EC 5.4.2.2
   Glucose-1-phosphate <=> 6-O-phosphonato-alpha-D-glucopyranose  (cytosol)
   Genes: FNMBCG_04930